Reactions with no subsystem in Mycobacterium arupense (part 1 of 2)
Subsystem of 342002.0 (lanl/friendlyNets), a genome-scale metabolic model of Mycobacterium arupense. It holds 277 reactions and 210 genes.

1. FACOAL160(ISO), EC 6.2.1.3
   ATP + fa6 + CoA → AMP + fa6coa + PPi  (cytosol)
   Genes: WP_046190761.1 or WP_046188394.1 or WP_046190896.1 or WP_276037523.1 or WP_046190636.1 or WP_276037553.1 or WP_046188305.1 or WP_046188329.1 or WP_046190747.1 or WP_052751491.1 or WP_046190045.1 or WP_046191324.1

2. isohexadecanoyl-glycerol-3-phosphate O-acyltransferase, EC 2.3.1.15
   Glycerol-3-phosphate + fa6coa → 1-isohexadecanoyl-sn-glycerol 3-phosphate + CoA  (cytosol)
   Genes: WP_276037784.1

3. 7-methyl-trans-oct-2-enoyl-ACP:NAD+ oxidoreductase (A-specific), EC 1.3.1.0
   NADH + 7-methyl-trans-oct-2-enoyl-ACP + H+ → NAD + 7-methyl-octanoyl-ACP  (cytosol)
   Genes: WP_046189411.1

4. DNA replication
   → DNA replication  (cytosol)
   Genes: WP_046190135.1 or (WP_046190112.1 and (WP_046190283.1 or WP_046190746.1) and WP_046188218.1 and WP_046190395.1 and WP_109370779.1 and WP_046188075.1 and WP_046190116.1 and WP_276037401.1 and WP_046190113.1 and WP_276037861.1 and WP_198528303.1)

5. biomass
   0.00309563 glycerol teichoic acid (n=45), linked, unsubstituted + 0.0251172 Phosphatidylglycerol dioctadecanoyl + 0.00309563 Stearoyllipoteichoic acid (n=24), linked, unsubstituted + 0.00309563 Stearoyllipoteichoic acid (n=24), linked, glucose substituted + 0.00719528 Heme + 0.00719528 Putrescine + 0.0251172 Stearoylcardiolipin (B. subtilis) + 0.00719528 Spermidine + 0.00309563 Stearoyllipoteichoic acid (n=24), linked, N-acetyl-D-glucosamine + 0.00309563 glycerol teichoic acid (n=45), linked, D-ala substituted + 0.00309563 tcam + 0.00719528 Ca2+ + 0.00309563 Stearoyllipoteichoic acid (n=24), linked, D-alanine substituted + 0.00719528 Cl- + 0.00309563 glycerol teichoic acid (n=45), linked, glucose substituted + 0.0116907 dGTP + 0.00719528 S-Adenosyl-L-methionine + 0.409331 Glycine + 0.176189 L-Phenylalanine + RNA transcription + Protein biosynthesis + 0.00719528 Siroheme + 0.161028 L-Proline + 0.00719528 Calomide + 0.00719528 Mn2+ + 0.00719528 Tetrahydrofolate + 0.00719528 FAD + 0.0544956 L-Tryptophan + 0.0151845 TTP + 0.0424026 GTP + 0.11104 L-Tyrosine + 0.186842 L-Threonine + 0.267561 L-Alanine + 0.00719528 Sulfate + 0.0261242 CTP + 0.261005 L-Glutamine + 0.0251172 phosphatidylethanolamine dioctadecanoyl + 41.2914 ATP + 0.00719528 NADP + 0.056954 L-Cysteine + 0.00719528 Fe2+ + 0.00719528 BIOT + 0.193398 L-Arginine + 0.34746 L-Leucine + 0.00719528 UDP-N-acetylglucosamine + 0.00719528 CoA + 0.00719528 ACP + 0.148326 L-Aspartate + 0.00719528 TPP + 0.00719528 Mg + 0.00309563 Bactoprenyl diphosphate + 0.00719528 NAD + DNA replication + 0.261005 L-Glutamate + 0.00309563 Peptidoglycan polymer (n subunits) + 0.0151845 dATP + 0.00719528 FMN + 0.00719528 K+ + 0.216753 L-Serine + 0.00719528 GSH + 0.00719528 Zn2+ + 0.00719528 Menaquinone 8 + 0.307716 L-Valine + 0.148326 L-Asparagine + 41.257 H+ + 0.0819482 L-Histidine + 0.113498 L-Methionine + 0.0116907 dCTP + 0.00719528 Riboflavin + 0.270429 L-Isoleucine + 0.0282247 UTP + 0.00719528 5-Methyltetrahydrofolate + 0.00719528 fe3 + 0.323695 L-Lysine + 0.00719528 10-Formyltetrahydrofolate + 0.00719528 Ubiquinone-8 + 0.00719528 Co2+ + 0.00719528 Cu2+ + 0.00719528 Pyridoxal phosphate + 0.00719528 2-Demethylmenaquinone 8 → Biomass + 0.00719528 Cobinamide + 41.2498 Phosphate + 0.00719528 apo-ACP + 0.00719528 Dimethylbenzimidazole + 41.257 ADP + 0.0123825 Peptidoglycan polymer (n-1 subunits) + 45.354 H2O + 0.184897 PPi  (cytosol)

6. Peptidoglycan subunit synthesis
   Peptidoglycan polymer (n-1 subunits) + Undecaprenyl-diphospho-N-acetylmuramoyl--N-acetylglucosamine-L-ala-D-glu-meso-2-6-diaminopimeloyl-D-ala-D-ala ⇌ Bactoprenyl diphosphate + Peptidoglycan polymer (n subunits)  (cytosol)
   Genes: WP_264002469.1 or WP_046190193.1 or WP_276037930.1

7. Teichoic acid (glucose substituted) export, EC 3.6.3.40
   Prenol-45n teichoic acid-glucose substituted + Peptidoglycan polymer (n-1 subunits) → H+ + Undecaprenylphosphate + glycerol teichoic acid (n=45), linked, glucose substituted  (cytosol)

8. Teichoic acid (unsubstituted) export, EC 3.6.3.40
   Prenol-45n teichoic acid + Peptidoglycan polymer (n-1 subunits) → H+ + Undecaprenylphosphate + glycerol teichoic acid (n=45), linked, unsubstituted  (cytosol)

9. Teichoic acid (D-alanine substituted) export, EC 3.6.3.40
   Prenol-45n teichoic acid-alanine substituted + Peptidoglycan polymer (n-1 subunits) → H+ + Undecaprenylphosphate + glycerol teichoic acid (n=45), linked, D-ala substituted  (cytosol)

10. aminopeptidase, EC 3.4.13.18
   gly-asp-L + H2O ⇌ Glycine + L-Aspartate  (cytosol)
   Genes: WP_276037725.1 or WP_046189645.1 or WP_046188512.1 or WP_276037486.1

11. Gly-Phe aminopeptidase, EC 3.4.11.2
   Gly-Phe + H2O ⇌ L-Phenylalanine + Glycine  (cytosol)
   Genes: WP_276037725.1 or WP_046189645.1 or WP_046188512.1 or WP_276037486.1

12. aminopeptidase, EC 3.4.13.18
   L-alanylglycine + H2O ⇌ L-Alanine + Glycine  (cytosol)
   Genes: WP_276037725.1 or WP_046189645.1 or WP_046188512.1 or WP_276037486.1

13. Gly-Try aminopeptidase, EC 3.4.11.2
   Gly-Tyr + H2O ⇌ Glycine + L-Tyrosine  (cytosol)
   Genes: WP_276037725.1 or WP_046189645.1 or WP_046188512.1 or WP_276037486.1

14. aminopeptidase, EC 3.4.13.18
   Gly-Gln + H2O ⇌ Glycine + L-Glutamine  (cytosol)
   Genes: WP_276037725.1 or WP_046189645.1 or WP_046188512.1 or WP_276037486.1

15. Gly-Cys aminopeptidase, EC 3.4.11.2
   Gly-Cys + H2O ⇌ Glycine + L-Cysteine  (cytosol)
   Genes: WP_276037725.1 or WP_046189645.1 or WP_046188512.1 or WP_276037486.1

16. methionyl aminopeptidase
   gly-glu-L + H2O ⇌ L-Glutamate + Glycine  (cytosol)
   Genes: WP_276037725.1 or WP_046189645.1 or WP_046188512.1 or WP_276037486.1

17. 10-Formyltetrahydrofolate:L-glutamate ligase (ADP-forming), EC 6.3.2.12, 6.3.2.17
   10-Formyltetrahydrofolate + ATP + L-Glutamate → 10-Formyl-THF-L-glutamate + ADP + Phosphate + H+  (cytosol)
   Genes: WP_276037781.1 and WP_276037781.1

18. methionyl aminopeptidase
   ala-L-glu-L + H2O ⇌ L-Glutamate + L-Alanine  (cytosol)
   Genes: WP_276037725.1 or WP_046189645.1 or WP_046188512.1 or WP_276037486.1

19. gamma-glutamyltranspeptidase family protein, EC 2.3.2.2
   L-Glutamate + H+ + L-3-Cyanoalanine → gamma-Glutamyl-3-aminopropiononitrile + H2O + CO2  (cytosol)
   Genes: WP_046188646.1 or WP_046190458.1

20. methionyl aminopeptidase
   ala-L-Thr-L + H2O ⇌ L-Threonine + L-Alanine  (cytosol)
   Genes: WP_276037725.1 or WP_046189645.1 or WP_046188512.1 or WP_276037486.1

21. aminopeptidase, EC 3.4.13.18
   Ala-Gln + H2O ⇌ L-Alanine + L-Glutamine  (cytosol)
   Genes: WP_276037725.1 or WP_046189645.1 or WP_046188512.1 or WP_276037486.1

22. aminopeptidase, EC 3.4.13.18
   ala-L-asp-L + H2O ⇌ L-Alanine + L-Aspartate  (cytosol)
   Genes: WP_276037725.1 or WP_046189645.1 or WP_046188512.1 or WP_276037486.1

23. aminopeptidase, EC 3.4.13.18
   Ala-His + H2O ⇌ L-Alanine + L-Histidine  (cytosol)
   Genes: WP_276037725.1 or WP_046189645.1 or WP_046188512.1 or WP_276037486.1

24. methionyl aminopeptidase
   met-L-ala-L + H2O + H+ ⇌ L-Alanine + L-Methionine  (cytosol)
   Genes: WP_276037725.1 or WP_046189645.1 or WP_046188512.1 or WP_276037486.1

25. aminopeptidase, EC 3.4.13.18
   Gly-Met + H2O ⇌ Glycine + L-Methionine  (cytosol)
   Genes: WP_276037725.1 or WP_046189645.1 or WP_046188512.1 or WP_276037486.1

26. Gly-Leu aminopeptidase, EC 3.4.11.2
   Gly-Leu + H2O ⇌ Glycine + L-Leucine  (cytosol)
   Genes: WP_276037725.1 or WP_046189645.1 or WP_046188512.1 or WP_276037486.1

27. methionyl aminopeptidase
   gly-asn-L + H2O ⇌ Glycine + L-Asparagine  (cytosol)
   Genes: WP_276037725.1 or WP_046189645.1 or WP_046188512.1 or WP_276037486.1

28. Sulfate adenyltransferase
   GTP + Sulfate + H2O + ATP → GDP + APS + Phosphate + PPi + H+  (cytosol)
   Genes: WP_046188827.1

29. AMP,sulfite:thioredoxin-disulfide oxidoreductase(adenosine-5'-phosphosulfate-forming), EC 1.8.4.10
   APS + trdrd → AMP + H+ + Sulfite + trdox  (cytosol)
   Genes: WP_046187578.1

30. sulphite reductase, EC 1.8.7.1
   3 Oxidizedferredoxin + 3 H2O + H2S ⇌ 3 Reducedferredoxin + 6 H+ + Sulfite  (cytosol)
   Genes: WP_046187577.1

31. Ferredoxin:NADP+ oxidoreductase, EC 1.18.1.2
   NADP + H+ + Reducedferredoxin ⇌ NADPH + Oxidizedferredoxin  (cytosol)
   Genes: WP_046188096.1

32. peptide-methionine:thioredoxin-disulfide S-oxidoreductase, EC 1.8.4.12
   Peptide-L-methionine + H2O + trdox ⇌ Peptide-L-methionine (R)-S-oxide + trdrd  (cytosol)
   Genes: WP_046187943.1

33. O3-acetyl-L-serine:thiosulfate 2-amino-2-carboxyethyltransferase (reducing, L-cysteine-forming), EC 2.5.1.47, 2.5.1.49
   H2S2O3 + trdrd + O-Acetyl-L-serine → Acetate + Sulfite + trdox + H+ + L-Cysteine  (cytosol)
   Genes: WP_046189711.1

34. hydrogen peroxide reductase (thioredoxin), EC 1.11.1.-
   H2O2 + trdrd → 2 H2O + trdox  (cytosol)
   Genes: WP_276037787.1

35. Lysophospholipase L1 (2-acylglycerophosphoethanolamine, n-C16:1) (periplasm), EC 3.1.1.5
   1-Acyl-sn-glycero-3-phosphoethanolamine hexadec-9-enoyl + H2O ⇌ Glycerophosphoethanolamine + hexadecenoate + H+  (cytosol)
   Genes: WP_046189189.1

36. Lysophospholipase L2 (2-acylglycerophosphoethanolamine, n-C12:0), EC 3.1.1.5
   2-Acyl-sn-glycero-3-phosphoethanolamine dodecanoyl + H2O ⇌ H+ + Glycerophosphoethanolamine + ddca  (cytosol)
   Genes: WP_046189189.1

37. Lysophospholipase L1 (2-acylglycerophosphoethanolamine, n-C18:1) (periplasm), EC 3.1.1.5
   L-2-Lysophosphatidylethanolamine + H2O ⇌ H+ + Glycerophosphoethanolamine + octadecenoate  (cytosol)
   Genes: WP_046189189.1

38. Lysophospholipase L2 (2-acylglycerophosphoethanolamine, n-C16:0), EC 3.1.1.5
   2-Acyl-sn-glycero-3-phosphoethanolamine (n-C16:0) + H2O ⇌ Palmitate + H+ + Glycerophosphoethanolamine  (cytosol)
   Genes: WP_046189189.1

39. Lysophospholipase L1 (2-acylglycerophosphotidate, n-C16:0) (periplasm), EC 3.1.1.5
   1-hexadecanoyl-sn-glycerol 3-phosphate + H2O ⇌ 2 H+ + Glycerol-3-phosphate + Palmitate  (cytosol)
   Genes: WP_046189189.1

40. isopentadecanoyl-CDPdiacylglycerol:sn-glycerol-3-phosphate 3-phosphatidyltransferase, EC 2.7.8.5
   Glycerol-3-phosphate + CDP-1,2-diisopentadecanoylglycerol ⇌ Diisopentadecanoylphosphatidylglycerophosphate + CMP  (cytosol)
   Genes: WP_276037310.1

41. anteisopentadecanoyl-glycerol-3-phosphate O-acyltransferase, EC 2.3.1.15
   fa4coa + Glycerol-3-phosphate → 1-anteisopentadecanoyl-sn-glycerol 3-phosphate + CoA  (cytosol)
   Genes: WP_276037784.1

42. isoheptadecanoyl-glycerol-3-phosphate O-acyltransferase, EC 2.3.1.15
   fa11coa + Glycerol-3-phosphate → 1-isoheptadecanoyl-sn-glycerol 3-phosphate + CoA  (cytosol)
   Genes: WP_276037784.1

43. Lysophospholipase L2 (2-acylglycerophosphotidate, n-C12:0), EC 3.1.1.5
   2-dodecanoyl-sn-glycerol 3-phosphate + H2O ⇌ ddca + 2 H+ + Glycerol-3-phosphate  (cytosol)
   Genes: WP_046189189.1

44. Lysophospholipase L1 (2-acylglycerophosphotidate, n-C12:0) (periplasm), EC 3.1.1.5
   1-dodecanoyl-sn-glycerol 3-phosphate + H2O ⇌ H+ + Glycerol-3-phosphate + ddca  (cytosol)
   Genes: WP_046189189.1

45. Lysophospholipase L2 (2-acylglycerophosphotidate, n-C18:1), EC 3.1.1.5
   2-octadec-11-enoyl-sn-glycerol 3-phosphate + H2O ⇌ octadecenoate + 2 H+ + Glycerol-3-phosphate  (cytosol)
   Genes: WP_046189189.1

46. Lysophospholipase L1 (2-acylglycerophosphotidate, n-C18:1) (periplasm), EC 3.1.1.5
   1-octadec-11-enoyl-sn-glycerol 3-phosphate + H2O ⇌ 2 H+ + Glycerol-3-phosphate + octadecenoate  (cytosol)
   Genes: WP_046189189.1

47. anteisopentadecanoyl-CDPdiacylglycerol:sn-glycerol-3-phosphate 3-phosphatidyltransferase, EC 2.7.8.5
   Glycerol-3-phosphate + CDP-1,2-dianteisopentadecanoylglycerol ⇌ Dianteisopentadecanoylphosphatidylglycerophosphate + CMP  (cytosol)
   Genes: WP_276037310.1

48. glycerol-3-phosphate acyltransferase (C18:0), EC 2.3.1.15
   Octadecanoyl-ACP + H+ + Glycerol-3-phosphate → 1-octadecanoyl-sn-glycerol 3-phosphate + ACP  (cytosol)
   Genes: WP_276037784.1

49. stearyl-ACP:[acyl-carrier-protein] transferase, EC 2.3.1.3
   Octodecanoyl-ACP + CoA + H+ ⇌ strcoa + ACP  (cytosol)
   Genes: WP_046190368.1

50. acyl-[acyl-carrier-protein] synthetase  (n-C16:1), EC 6.2.1.20
   ATP + ACP + hexadecenoate → Hexadecenoyl-ACP + PPi + AMP + 2 H+  (cytosol)
   Genes: WP_082103896.1

51. glycerol-3-phosphate acyltransferase (C16:1), EC 2.3.1.15
   2 H+ + Glycerol-3-phosphate + Hexadecenoyl-ACP → 1-hexadec-9-enoyl-sn-glycerol 3-phosphate + ACP  (cytosol)
   Genes: WP_276037784.1

52. laurate-[acyl-carrier-protein] ligase, EC 6.2.1.20
   ATP + ddca + ACP → PPi + AMP + H+ + Dodecanoyl-ACP  (cytosol)
   Genes: WP_082103896.1

53. glycerol-3-phosphate acyltransferase (C12:0), EC 2.3.1.15
   Glycerol-3-phosphate + Dodecanoyl-ACP → ACP + 1-dodecanoyl-sn-glycerol 3-phosphate  (cytosol)
   Genes: WP_276037784.1 or WP_082103896.1

54. acyl-[acyl-carrier-protein] synthetase  (n-C14:1), EC 6.2.1.20
   ATP + ACP + tetradecenoate → PPi + AMP + 2 H+ + Tetradecenoyl-ACP  (cytosol)
   Genes: WP_082103896.1

55. glycerol-3-phosphate acyltransferase (C14:1), EC 2.3.1.15
   Tetradecenoyl-ACP + 2 H+ + Glycerol-3-phosphate → ACP + 1-tetradec-7-enoyl-sn-glycerol 3-phosphate  (cytosol)
   Genes: WP_276037784.1 or WP_082103896.1

56. Lysophospholipase L1 (2-acylglycerophosphotidate, n-C14:1) (periplasm), EC 3.1.1.5
   1-tetradec-7-enoyl-sn-glycerol 3-phosphate + H2O → tetradecenoate + 2 H+ + Glycerol-3-phosphate  (cytosol)
   Genes: WP_046189189.1

57. Phosphatidylglycerol synthase (n-C16:0), EC 2.7.8.5
   CDP-1,2-dihexadecanoylglycerol + Glycerol-3-phosphate ⇌ Phosphatidylglycerophosphate dihexadecanoyl + CMP  (cytosol)
   Genes: WP_276037310.1

58. Phosphatidylglycerol synthase (n-C18:1), EC 2.7.8.5
   CDP-1,2-dioctadec-11-enoylglycerol + Glycerol-3-phosphate ⇌ Phosphatidylglycerophosphate dioctadec-11-enoyl + CMP  (cytosol)
   Genes: WP_276037310.1

59. Lysophospholipase L2 (2-acylglycerophosphotidate, n-C18:0), EC 3.1.1.5
   2-octadecanoyl-sn-glycerol 3-phosphate + H2O ⇌ ocdca + 2 H+ + Glycerol-3-phosphate  (cytosol)
   Genes: WP_046189189.1

60. isopentadecanoyl-glycerol-3-phosphate O-acyltransferase, EC 2.3.1.15
   fa3coa + Glycerol-3-phosphate → 1-isopentadecanoyl-sn-glycerol 3-phosphate + CoA  (cytosol)
   Genes: WP_276037784.1

61. Lysophospholipase L1 (2-acylglycerophosphotidate, n-C18:0) (periplasm), EC 3.1.1.5
   H2O + 1-octadecanoyl-sn-glycerol 3-phosphate ⇌ H+ + Glycerol-3-phosphate + ocdca  (cytosol)
   Genes: WP_046189189.1

62. isohexadecanoyl-CDPdiacylglycerol:sn-glycerol-3-phosphate 3-phosphatidyltransferase, EC 2.7.8.5
   Glycerol-3-phosphate + CDP-1,2-diisohexadecanoylglycerol ⇌ Diisohexadecanoylphosphatidylglycerophosphate + CMP  (cytosol)
   Genes: WP_276037310.1

63. Lysophospholipase L2 (2-acylglycerophosphotidate, n-C16:1), EC 3.1.1.5
   2-hexadec-9-enoyl-sn-glycerol 3-phosphate + H2O ⇌ 2 H+ + Glycerol-3-phosphate + hexadecenoate  (cytosol)
   Genes: WP_046189189.1

64. Phosphatidylglycerol synthase (n-C18:0), EC 2.7.8.5
   Glycerol-3-phosphate + CDP-1,2-dioctadecanoylglycerol ⇌ Phosphatidylglycerophosphate dioctadecanoyl + CMP  (cytosol)
   Genes: WP_276037310.1

65. phosphatidylglycerol phosphate phosphatase (n-C18:0), EC 3.1.3.27
   H2O + Phosphatidylglycerophosphate dioctadecanoyl → Phosphate + H+ + Phosphatidylglycerol dioctadecanoyl  (cytosol)

66. stearoyl-cardiolipin synthase
   2 Phosphatidylglycerol dioctadecanoyl → Glycerol + Stearoylcardiolipin (B. subtilis)  (cytosol)

67. Lysophospholipase L2 (2-acylglycerophosphotidate, n-C16:0), EC 3.1.1.5
   2-hexadecanoyl-sn-glycerol 3-phosphate + H2O ⇌ 2 H+ + Glycerol-3-phosphate + Palmitate  (cytosol)
   Genes: WP_046189189.1

68. glycerol-3-phosphate acyltransferase (C14:0), EC 2.3.1.15
   Glycerol-3-phosphate + Myristoyl-ACP → ACP + 1-tetradecanoyl-sn-glycerol 3-phosphate  (cytosol)
   Genes: WP_276037784.1

69. 1-tetradecanoyl-sn-glycerol 3-phosphate O-acyltransferase (n-C14:0), EC 2.3.1.51
   Myristoyl-ACP + 1-tetradecanoyl-sn-glycerol 3-phosphate + H+ → ACP + 1,2-ditetradecanoyl-sn-glycerol 3-phosphate  (cytosol)
   Genes: WP_046190040.1 or WP_046190830.1 or WP_046190829.1 or WP_046190785.1 or WP_046187651.1 or WP_276037342.1

70. Lysophospholipase L1 (2-acylglycerophosphotidate, n-C14:0) (periplasm), EC 3.1.1.5
   H2O + 1-tetradecanoyl-sn-glycerol 3-phosphate ⇌ H+ + Glycerol-3-phosphate + Myristic acid  (cytosol)
   Genes: WP_046189189.1

71. isotetradecanoyl-glycerol-3-phosphate O-acyltransferase, EC 2.3.1.15
   fa1coa + Glycerol-3-phosphate → 1-isotetradecanoyl-sn-glycerol 3-phosphate + CoA  (cytosol)
   Genes: WP_276037784.1

72. myristoyl-glycerol-3-phosphate O-acyltransferase, EC 2.3.1.15
   Glycerol-3-phosphate + Myristoyl-CoA → CoA + 1-tetradecanoyl-sn-glycerol 3-phosphate  (cytosol)
   Genes: WP_276037784.1

73. glycerol-3-phosphate acyltransferase (C18:1), EC 2.3.1.15
   2 H+ + Glycerol-3-phosphate + Octadecenoyl-ACP → ACP + 1-octadec-11-enoyl-sn-glycerol 3-phosphate  (cytosol)
   Genes: WP_276037784.1

74. 1-octadec-7-enoyl-sn-glycerol 3-phosphate O-acyltransferase (n-C18:1), EC 2.3.1.51
   Octadecenoyl-ACP + H+ + 1-octadec-11-enoyl-sn-glycerol 3-phosphate → 1,2-dioctadec-11-enoyl-sn-glycerol 3-phosphate + ACP  (cytosol)
   Genes: WP_046190040.1 or WP_046190830.1 or WP_046190829.1 or WP_046190785.1 or WP_046187651.1 or WP_276037342.1

75. Phosphatidylglycerol synthase (n-C14:1), EC 2.7.8.5
   CDP-1,2-ditetradec-7-enoylglycerol + Glycerol-3-phosphate ⇌ Phosphatidylglycerophosphate ditetradec-7-enoyl + CMP  (cytosol)
   Genes: WP_276037310.1

76. Lysophospholipase L2 (2-acylglycerophosphotidate, n-C14:0), EC 3.1.1.5
   2-tetradecanoyl-sn-glycerol 3-phosphate + H2O ⇌ 2 H+ + Glycerol-3-phosphate + Myristic acid  (cytosol)
   Genes: WP_046189189.1

77. Glycerophosphodiester phosphodiesterase (Glycerophosphoserine), EC 3.1.4.46
   Glycerophosphoserine + H2O ⇌ L-Serine + H+ + Glycerol-3-phosphate  (cytosol)
   Genes: WP_109370796.1 or WP_046189540.1

78. isohexadecanoyl-CDPdiacylglycerol-serine O-phosphatidyltransferase, EC 2.7.8.8
   CDP-1,2-diisohexadecanoylglycerol + L-Serine → CMP + Diisohexadecanoylphosphatidylserine + 2 H+  (cytosol)
   Genes: WP_046189697.1

79. isohexadecanoyl-phosphatidylserine decarboxylase, EC 4.1.1.65
   2 H+ + Diisohexadecanoylphosphatidylserine → Diisohexadecanoylphosphatidylethanolamine + CO2  (cytosol)
   Genes: WP_046189696.1

80. isotetradecanoyl-CDPdiacylglycerol-serine O-phosphatidyltransferase, EC 2.7.8.8
   CDP-1,2-diisotetradecanoylglycerol + L-Serine → Diisotetradecanoylphosphatidylserine + CMP + 2 H+  (cytosol)
   Genes: WP_046189697.1

81. isotetradecanoyl-phosphatidylserine decarboxylase, EC 4.1.1.65
   2 H+ + Diisotetradecanoylphosphatidylserine → Diisotetradecanoylphosphatidylethanolamine + CO2  (cytosol)
   Genes: WP_046189696.1

82. Phosphatidylserine syntase (n-C14:0), EC 2.7.8.8
   CDP-1,2-ditetradecanoylglycerol + L-Serine → phosphatidylserine ditetradecanoyl + CMP + 2 H+  (cytosol)
   Genes: WP_046189697.1

83. Phosphatidylserine decarboxylase (n-C14:0), EC 4.1.1.65
   2 H+ + phosphatidylserine ditetradecanoyl → phosphatidylethanolamine ditetradecanoyl + CO2  (cytosol)
   Genes: WP_046189696.1

84. Phosphatidylserine syntase (n-C16:1), EC 2.7.8.8
   CDP-1,2-dihexadec-9-enoylglycerol + L-Serine → phosphatidylserine dihexadec-9-enoyl + CMP + 2 H+  (cytosol)
   Genes: WP_046189697.1

85. Phosphatidylserine decarboxylase (n-C16:1), EC 4.1.1.65
   2 H+ + phosphatidylserine dihexadec-9-enoyl → phosphatidylethanolamine dihexadec-9enoyl + CO2  (cytosol)
   Genes: WP_046189696.1

86. anteisopentadecanoyl-CDPdiacylglycerol-serine O-phosphatidyltransferase, EC 2.7.8.8
   CDP-1,2-dianteisopentadecanoylglycerol + L-Serine → Dianteisopentadecanoylphosphatidylserine + CMP + 2 H+  (cytosol)
   Genes: WP_046189697.1

87. anteisopentadecanoyl-phosphatidylserine decarboxylase, EC 4.1.1.65
   2 H+ + Dianteisopentadecanoylphosphatidylserine → Dianteisopentadecanoylphosphatidylethanolamine + CO2  (cytosol)
   Genes: WP_046189696.1

88. anteisoheptadecanoyl-CDPdiacylglycerol-serine O-phosphatidyltransferase, EC 2.7.8.8
   CDP-1,2-dianteisoheptadecanoylglycerol + L-Serine → Dianteisoheptadecanoylphosphatidylserine + CMP + 2 H+  (cytosol)
   Genes: WP_046189697.1

89. anteisoheptadecanoyl-phosphatidylserine decarboxylase, EC 4.1.1.65
   2 H+ + Dianteisoheptadecanoylphosphatidylserine → Dianteisoheptadecanoylphosphatidylethanolamine + CO2  (cytosol)
   Genes: WP_046189696.1

90. Phosphatidylserine syntase (n-C18:0), EC 2.7.8.8
   CDP-1,2-dioctadecanoylglycerol + L-Serine → CMP + 2 H+ + phosphatidylserine dioctadecanoyl  (cytosol)
   Genes: WP_046189697.1

91. Phosphatidylserine decarboxylase (n-C18:0), EC 4.1.1.65
   phosphatidylserine dioctadecanoyl + 2 H+ → phosphatidylethanolamine dioctadecanoyl + CO2  (cytosol)
   Genes: WP_046189696.1

92. Phosphatidylserine syntase (n-C12:0), EC 2.7.8.8
   CDP-1,2-didodecanoylglycerol + L-Serine → CMP + 2 H+ + phosphatidylserine didodecanoyl  (cytosol)
   Genes: WP_046189697.1

93. Phosphatidylserine decarboxylase (n-C12:0), EC 4.1.1.65
   phosphatidylserine didodecanoyl + 2 H+ → phosphatidylethanolamine didodecanoyl + CO2  (cytosol)
   Genes: WP_046189696.1

94. isopentadecanoyl-CDPdiacylglycerol-serine O-phosphatidyltransferase, EC 2.7.8.8
   L-Serine + CDP-1,2-diisopentadecanoylglycerol → CMP + 2 H+ + Diisopentadecanoylphosphatidylserine  (cytosol)
   Genes: WP_046189697.1

95. isopentadecanoyl-phosphatidylserine decarboxylase, EC 4.1.1.65
   Diisopentadecanoylphosphatidylserine + 2 H+ → Diisopentadecanoylphosphatidylethanolamine + CO2  (cytosol)
   Genes: WP_046189696.1

96. isoheptadecanoyl-CDPdiacylglycerol-serine O-phosphatidyltransferase, EC 2.7.8.8
   CDP-1,2-diisoheptadecanoylglycerol + L-Serine → Diisoheptadecanoylphosphatidylserine + CMP + 2 H+  (cytosol)
   Genes: WP_046189697.1

97. isoheptadecanoyl-phosphatidylserine decarboxylase, EC 4.1.1.65
   2 H+ + Diisoheptadecanoylphosphatidylserine → Diisoheptadecanoylphosphatidylethanolamine + CO2  (cytosol)
   Genes: WP_046189696.1

98. Phosphatidylserine syntase (n-C18:1), EC 2.7.8.8
   L-Serine + CDP-1,2-dioctadec-11-enoylglycerol → phosphatidylserine dioctadec-11-enoyl + CMP + 2 H+  (cytosol)
   Genes: WP_046189697.1

99. Phosphatidylserine decarboxylase (n-C18:1), EC 4.1.1.65
   2 H+ + phosphatidylserine dioctadec-11-enoyl → phosphatidylethanolamine dioctadec-11-enoyl + CO2  (cytosol)
   Genes: WP_046189696.1

100. Phosphatidylserine syntase (n-C14:1), EC 2.7.8.8
   L-Serine + CDP-1,2-ditetradec-7-enoylglycerol → CMP + 2 H+ + phosphatidylserine ditetradec-7-enoyl  (cytosol)
   Genes: WP_046189697.1

101. Phosphatidylserine decarboxylase (n-C14:1), EC 4.1.1.65
   phosphatidylserine ditetradec-7-enoyl + 2 H+ → phosphatidylethanolamine ditetradec-7-enoyl + CO2  (cytosol)
   Genes: WP_046189696.1

102. Phosphatidylserine syntase (n-C16:0), EC 2.7.8.8
   L-Serine + CDP-1,2-dihexadecanoylglycerol → CMP + 2 H+ + phosphatidylserine dihexadecanoyl  (cytosol)
   Genes: WP_046189697.1

103. Phosphatidylserine decarboxylase (n-C16:0), EC 4.1.1.65
   phosphatidylserine dihexadecanoyl + 2 H+ → phosphatidylethanolamine dihexadecanoyl + CO2  (cytosol)
   Genes: WP_046189696.1

104. anteisoheptadecanoyl-glycerol-3-phosphate O-acyltransferase, EC 2.3.1.15
   Glycerol-3-phosphate + fa12coa → 1-anteisoheptadecanoyl-sn-glycerol 3-phosphate + CoA  (cytosol)
   Genes: WP_276037784.1

105. glycerol-3-phosphate: acyl-coa acyltransferase (16:0), EC 2.3.1.15
   H+ + Glycerol-3-phosphate + Palmitoyl-CoA → CoA + 1-hexadecanoyl-sn-glycerol 3-phosphate  (cytosol)
   Genes: WP_276037784.1

106. anteisoheptadecanoyl-CDPdiacylglycerol:sn-glycerol-3-phosphate 3-phosphatidyltransferase, EC 2.7.8.5
   Glycerol-3-phosphate + CDP-1,2-dianteisoheptadecanoylglycerol ⇌ Dianteisoheptadecanoylphosphatidylglycerophosphate + CMP  (cytosol)
   Genes: WP_276037310.1

107. Phosphatidylglycerol synthase (n-C14:0), EC 2.7.8.5
   Glycerol-3-phosphate + CDP-1,2-ditetradecanoylglycerol ⇌ Phosphatidylglycerophosphate ditetradecanoyl + CMP  (cytosol)
   Genes: WP_276037310.1

108. isoheptadecanoyl-CDPdiacylglycerol:sn-glycerol-3-phosphate 3-phosphatidyltransferase, EC 2.7.8.5
   Glycerol-3-phosphate + CDP-1,2-diisoheptadecanoylglycerol ⇌ Diisoheptadecanoylphosphatidylglycerophosphate + CMP  (cytosol)
   Genes: WP_276037310.1

109. glycerol-3-phosphate acyltransferase (C16:0), EC 2.3.1.15
   Palmitoyl-ACP + 2 H+ + Glycerol-3-phosphate → ACP + 1-hexadecanoyl-sn-glycerol 3-phosphate  (cytosol)
   Genes: WP_276037784.1 or WP_082103896.1

110. Lysophospholipase L1 (2-acylglycerophosphotidate, n-C16:1) (periplasm), EC 3.1.1.5
   H2O + 1-hexadec-9-enoyl-sn-glycerol 3-phosphate ⇌ 2 H+ + Glycerol-3-phosphate + hexadecenoate  (cytosol)
   Genes: WP_046189189.1

111. isotetradecanoyl-CDPdiacylglycerol:sn-glycerol-3-phosphate 3-phosphatidyltransferase, EC 2.7.8.5
   Glycerol-3-phosphate + CDP-1,2-diisotetradecanoylglycerol ⇌ Diisotetradecanoylphosphatidylglycerophosphate + CMP  (cytosol)
   Genes: WP_276037310.1

112. Phosphatidylglycerol synthase (n-C12:0), EC 2.7.8.5
   Glycerol-3-phosphate + CDP-1,2-didodecanoylglycerol ⇌ Phosphatidylglycerophosphate didodecanoyl + CMP  (cytosol)
   Genes: WP_276037310.1

113. Phosphatidylglycerol synthase (n-C16:1), EC 2.7.8.5
   Glycerol-3-phosphate + CDP-1,2-dihexadec-9-enoylglycerol ⇌ Phosphatidylglycerophosphate dihexadec-9-enoyl + CMP  (cytosol)
   Genes: WP_276037310.1

114. Lysophospholipase L1 (2-acylglycerophosphoglycerol, n-C16:1) (periplasm), EC 3.1.1.5
   1-Acyl-sn-glycero-3-phosphoglycerol hexadec-9-enoyl + H2O ⇌ H+ + Glycerophosphoglycerol + hexadecenoate  (cytosol)
   Genes: WP_046189189.1

115. Glycerophosphodiester phosphodiesterase (Glycerophosphoglycerol), EC 3.1.4.46
   Glycerophosphoglycerol + H2O → Glycerol + H+ + Glycerol-3-phosphate  (cytosol)
   Genes: WP_109370796.1 or WP_046189540.1

116. Lysophospholipase L2 (2-acylglycerophosphoglycerol, n-C12:0), EC 3.1.1.5
   2-Acyl-sn-glycero-3-phosphoglycerol dodecanoyl + H2O ⇌ H+ + ddca + Glycerophosphoglycerol  (cytosol)
   Genes: WP_046189189.1

117. Lysophospholipase L1 (2-acylglycerophosphoethanolamine, n-C12:0) (periplasm), EC 3.1.1.5
   1-Acyl-sn-glycero-3-phosphoethanolamine dodecanoyl + H2O ⇌ H+ + Glycerophosphoethanolamine + ddca  (cytosol)
   Genes: WP_046189189.1

118. Lysophospholipase L2 (2-acylglycerophosphoethanolamine, n-C18:1), EC 3.1.1.5
   2-Acyl-sn-glycero-3-phosphoethanolamine octadec-11-enoyl + H2O ⇌ H+ + Glycerophosphoethanolamine + octadecenoate  (cytosol)
   Genes: WP_046189189.1

119. Lysophospholipase L2 (2-acylglycerophosphoethanolamine, n-C14:0), EC 3.1.1.5
   2-Acyl-sn-glycero-3-phosphoethanolamine tetradecanoyl + H2O ⇌ Myristic acid + H+ + Glycerophosphoethanolamine  (cytosol)
   Genes: WP_046189189.1

120. Lysophospholipase L2 (2-acylglycerophosphoethanolamine, n-C18:0), EC 3.1.1.5
   2-Acyl-sn-glycero-3-phosphoethanolamine (n-C18:0) + H2O ⇌ H+ + Glycerophosphoethanolamine + ocdca  (cytosol)
   Genes: WP_046189189.1

121. Lysophospholipase L1 (2-acylglycerophosphoethanolamine, n-C14:0) (periplasm), EC 3.1.1.5
   1-Acyl-sn-glycero-3-phosphoethanolamine tetradecanoyl + H2O ⇌ H+ + Glycerophosphoethanolamine + Myristic acid  (cytosol)
   Genes: WP_046189189.1

122. Lysophospholipase L1 (2-acylglycerophosphoethanolamine, n-C16:0) (periplasm), EC 3.1.1.5
   1-Acyl-sn-glycero-3-phosphoethanolamine hexadecanoyl + H2O ⇌ H+ + Palmitate + Glycerophosphoethanolamine  (cytosol)
   Genes: WP_046189189.1

123. Lysophospholipase L1 (2-acylglycerophosphoglycerol, n-C16:0) (periplasm), EC 3.1.1.5
   1-Acyl-sn-glycero-3-phosphoglycerol hexadecanoyl + H2O ⇌ H+ + Palmitate + Glycerophosphoglycerol  (cytosol)
   Genes: WP_046189189.1

124. Lysophospholipase L2 (2-acylglycerophosphoglycerol, n-C16:0), EC 3.1.1.5
   2-Acyl-sn-glycero-3-phosphoglycerol hexadecanoyl + H2O ⇌ H+ + Palmitate + Glycerophosphoglycerol  (cytosol)
   Genes: WP_046189189.1

125. Lysophospholipase L1 (2-acylglycerophosphoglycerol, n-C18:0) (periplasm), EC 3.1.1.5
   1-Acyl-sn-glycero-3-phosphoglycerol octadecanoyl + H2O ⇌ H+ + ocdca + Glycerophosphoglycerol  (cytosol)
   Genes: WP_046189189.1

126. Lysophospholipase L2 (2-acylglycerophosphoglycerol, n-C18:0), EC 3.1.1.5
   2-Acyl-sn-glycero-3-phosphoglycerol octadecanoyl + H2O ⇌ H+ + ocdca + Glycerophosphoglycerol  (cytosol)
   Genes: WP_046189189.1

127. Lysophospholipase L1 (2-acylglycerophosphoglycerol, n-C14:1) (periplasm), EC 3.1.1.5
   1-Acyl-sn-glycero-3-phosphoglycerol tetradec-7-enoyl + H2O ⇌ H+ + Glycerophosphoglycerol + tetradecenoate  (cytosol)
   Genes: WP_046189189.1

128. Lysophospholipase L2 (2-acylglycerophosphoglycerol, n-C14:0), EC 3.1.1.5
   2-Acyl-sn-glycero-3-phosphoglycerol tetradecanoyl + H2O ⇌ H+ + Glycerophosphoglycerol + Myristic acid  (cytosol)
   Genes: WP_046189189.1

129. Lysophospholipase L2 (2-acylglycerophosphoglycerol, n-C18:1), EC 3.1.1.5
   2-Acyl-sn-glycero-3-phosphoglycerol octadec-11-enoyl + H2O ⇌ H+ + Glycerophosphoglycerol + octadecenoate  (cytosol)
   Genes: WP_046189189.1

130. Lysophospholipase L1 (2-acylglycerophosphoglycerol, n-C12:0) (periplasm), EC 3.1.1.5
   1-Acyl-sn-glycero-3-phosphoglycerol dodecanoyl + H2O ⇌ H+ + ddca + Glycerophosphoglycerol  (cytosol)
   Genes: WP_046189189.1

131. Lysophospholipase L1 (2-acylglycerophosphoglycerol, n-C14:0) (periplasm), EC 3.1.1.5
   1-Acyl-sn-glycero-3-phosphoglycerol tetradecanoyl + H2O ⇌ H+ + Glycerophosphoglycerol + Myristic acid  (cytosol)
   Genes: WP_046189189.1

132. Lysophospholipase L1 (2-acylglycerophosphoglycerol, n-C18:1) (periplasm), EC 3.1.1.5
   1-Acyl-sn-glycero-3-phosphoglycerol octadec-11-enoyl + H2O ⇌ H+ + Glycerophosphoglycerol + octadecenoate  (cytosol)
   Genes: WP_046189189.1

133. Lysophospholipase L2 (2-acylglycerophosphoglycerol, n-C16:1), EC 3.1.1.5
   2-Acyl-sn-glycero-3-phosphoglycerol hexadec-9-enoyl + H2O ⇌ H+ + Glycerophosphoglycerol + hexadecenoate  (cytosol)
   Genes: WP_046189189.1

134. fatty-acid--CoA ligase (hexadecenoate), peroxisomal
   ATP + CoA + hexadecenoate → Hexadecenoyl-CoA + PPi + AMP  (cytosol)
   Genes: WP_046190761.1 or WP_046188394.1 or WP_046190896.1 or WP_276037523.1 or WP_046190636.1 or WP_276037553.1 or WP_046188305.1 or WP_046188329.1 or WP_046190747.1 or WP_052751491.1 or WP_046190045.1 or WP_046191324.1